KpSC_pan_metabolic_model_v2 (lazzarigioele/paper_gempipe): Fluorobenzoate degradation
Organism: Klebsiella pneumoniae subsp. pneumoniae MGH 78578
14 reactions and 11 genes.
The model file names no subsystems; reactions are grouped by the subsystem or pathway that their identifiers have in BiGG, VMH, KEGG or MetaCyc, so a group may be only a fragment of its pathway.

reaction | equation | compartment | EC | gene rule | PMID
2FBZOR: 2-fluorobenzoate oxidoreductase | 2-Fluorobenzoate + H+ + Nicotinamide adenine dinucleotide - reduced + O2 -> 2-Fluorocyclohexadiene-cis,cis-1,2-diol-1-carboxylate + Nicotinamide adenine dinucleotide | cytosol | - | KPN_01872 and KPN_01871 and KPN_01870 | -
2FBZHEX: 2-Fluorocyclohexadiene-cis,cis-1,2-diol-1-carboxylate degradation | 2-Fluorocyclohexadiene-cis,cis-1,2-diol-1-carboxylate -> Catechol + CO2 + Fluoride + H+ | cytosol | - | - | -
2FBZOR_2: 2-fluorobenzoate,NADH:oxygen oxidoreductase (1,2-hydroxylating) | 2-Fluorobenzoate + H+ + Nicotinamide adenine dinucleotide - reduced + O2 -> 6-Fluorocyclohexadiene-cis,cis-1,2-diol-1-carboxylate + Nicotinamide adenine dinucleotide | cytosol | - | KPN_01872 and KPN_01871 and KPN_01870 | -
35DB4HBNH: 3,5-dibromo-4-hydroxybenzamide Nitrile Hydratase | Bromoxynil + H2O -> 3,5-Dibromo-4-hydroxybenzamide | cytosol | - | Klebsiella_variicola_KSB2_3A_02578 and Klebsiella_variicola_KSB2_3A_02579 | -
3FBZOR: 3-fluorobenzoate,NADH:oxygen oxidoreductase (1,2-hydroxylating) | 3-Fluorobenzoate + H+ + Nicotinamide adenine dinucleotide - reduced + O2 -> 3-Fluorocyclohexadiene-cis,cis-1,2-diol-1-carboxylate + Nicotinamide adenine dinucleotide | cytosol | - | KPN_01872 and KPN_01871 and KPN_01870 | -
3FBZOR_2: 3-fluorobenzoate,NADH:oxygen oxidoreductase (1,2-hydroxylating) | 3-Fluorobenzoate + H+ + Nicotinamide adenine dinucleotide - reduced + O2 -> 5-Fluorocyclohexadiene-cis,cis-1,2-diol-1-carboxylate + Nicotinamide adenine dinucleotide | cytosol | - | KPN_01872 and KPN_01871 and KPN_01870 | -
DIHCHEX: Dihydroxycyclohexadiene carboxylate dehydrogenase | 5-Fluorocyclohexadiene-cis,cis-1,2-diol-1-carboxylate + Nicotinamide adenine dinucleotide -> 4-Fluorocatechol + CO2 + H+ + Nicotinamide adenine dinucleotide - reduced | cytosol | - | - | -
4FCCOR: 4-fluorocatechol:oxygen 1,2-oxidoreductase | 4-Fluorocatechol + O2 -> 3-Fluoro-cis,cis-muconate | cytosol | - | KPN_01873 | -
4FMLL: 4-fluoromuconolactone lyase (decyclizing) | 3-Fluoro-cis,cis-muconate -> 4-Fluoromuconolactone | cytosol | - | KPN_01875 | -
4FMLH: 4-fluoromuconolactone lactonohydrolase | 4-Fluoromuconolactone + H2O -> Fluoride + 3 H+ + Maleylacetate | cytosol | - | KPN_03421 or KPN_04326 or 16870_8_42_00192 | -
3FCCOR: 3-fluorocatechol:oxygen 1,2-oxidoreductase | 3-Fluorocatechol + O2 -> 2-Fluoro-cis,cis-muconate | cytosol | - | KPN_01873 | -
4FBZOR: 4-fluorobenzoate,NADH:oxygen oxidoreductase (1,2-hydroxylating) | 4-Fluorobenzoate + H+ + Nicotinamide adenine dinucleotide - reduced + O2 -> 4-Fluorocyclohexadiene-cis,cis-1,2-diol-1-carboxylate + Nicotinamide adenine dinucleotide | cytosol | - | KPN_01872 and KPN_01871 and KPN_01870 | -
5FMLH: 5-fluoromuconolactone lactonohydrolase | 5-Fluoromuconolactone + H2O -> Fluoride + 3 H+ + Maleylacetate | cytosol | - | KPN_03421 or KPN_04326 or 16870_8_42_00192 | -
35DB4HBNAH: 3,5-dibromo-4-hydroxybenzonitrile aminohydrolase | Bromoxynil + 2 H2O + H+ -> 3,5-Dibromo-4-hydroxybenzoate + Ammonium | cytosol | - | K_variicola_variicola_F2R9T_03207 | -